L_lactis_310 (DriesClose/Validation-PaRMMoSaHN): partial TCA cycle (obligate autotrophs)
Organism: an organism or community that the file does not name
22 reactions and 7 genes.

1. acetyl-CoA:oxaloacetate C-acetyltransferase (thioester-hydrolysing), EC 2.3.3.3, 2.3.3.16, 2.3.3.1, 4.1.3.7
   H2O + Acetyl-CoA + Oxaloacetate => H+ + CoA + Citrate  (cytosol)
   Genes: MAHDIM_03770

2. citrate hydroxymutase, EC 4.2.1.3, 4.2.1.4
   Citrate <=> Isocitrate  (cytosol)
   Genes: MAHDIM_03775

3. Isocitrate:NADP+ oxidoreductase (decarboxylating), EC 1.1.1.42
   NADP + Isocitrate => CO2 + 2-Oxoglutarate + NADPH  (cytosol)
   Genes: MAHDIM_03780

4. Isocitrate:NADP+ oxidoreductase (decarboxylating), EC 1.1.1.42
   NADP + Isocitrate <=> H+ + NADPH + Oxalosuccinate  (cytosol)
   Genes: MAHDIM_03780

5. oxalosuccinate carboxy-lyase (2-oxoglutarate-forming), EC 1.1.1.42
   H+ + Oxalosuccinate => CO2 + 2-Oxoglutarate  (cytosol)
   Genes: MAHDIM_03780

6. Isocitrate:NADP+ oxidoreductase, EC 1.1.1.42
   NADP + D-threo-Isocitric acid <=> H+ + NADPH + Oxalosuccinate  (cytosol)
   Genes: MAHDIM_03780

7. Isocitrate:NADP+ oxidoreductase, EC 1.1.1.42
   NADP + D-erythro-Isocitric acid <=> H+ + NADPH + Oxalosuccinate  (cytosol)
   Genes: MAHDIM_03780

8. isocitrate hydro-lyase (cis-aconitate-forming), EC 4.2.1.3, 4.2.1.4
   Isocitrate <=> H2O + cis-Aconitate  (cytosol)
   Genes: MAHDIM_03775

9. citrate hydro-lyase (cis-aconitate-forming), EC 4.2.1.3, 4.2.1.4
   Citrate <=> H2O + cis-Aconitate  (cytosol)
   Genes: MAHDIM_03775

10. isocitrate hydro-lyase (cis-aconitate-forming), EC 4.2.1.3, 4.2.1.4
   D-threo-Isocitric acid <=> H2O + cis-Aconitate  (cytosol)
   Genes: MAHDIM_03775

11. isocitrate hydro-lyase (cis-aconitate-forming), EC 4.2.1.3, 4.2.1.4
   D-erythro-Isocitric acid <=> H2O + cis-Aconitate  (cytosol)
   Genes: MAHDIM_03775

12. citrate hydroxymutase, EC 4.2.1.3, 4.2.1.4
   Citrate <=> D-threo-Isocitric acid  (cytosol)
   Genes: MAHDIM_03775

13. Isocitrate:NADP+ oxidoreductase (decarboxylating), EC 1.1.1.42
   NADP + D-threo-Isocitric acid => CO2 + 2-Oxoglutarate + NADPH  (cytosol)
   Genes: MAHDIM_03780

14. citrate hydroxymutase, EC 4.2.1.3, 4.2.1.4
   Citrate <=> D-erythro-Isocitric acid  (cytosol)
   Genes: MAHDIM_03775

15. Isocitrate:NADP+ oxidoreductase (decarboxylating), EC 1.1.1.42
   NADP + D-erythro-Isocitric acid => CO2 + 2-Oxoglutarate + NADPH  (cytosol)
   Genes: MAHDIM_03780

16. (S)-malate hydro-lyase (fumarate-forming), EC 4.2.1.2
   L-Malate <=> H2O + Fumarate  (cytosol)

17. fumarate reductase, EC 1.3.5.1
   Fumarate + Menaquinol 8 => Succinate + Menaquinone 8  (cytosol)
   Genes: (MAHDIM_02485 or MAHDIM_07070 or MAHDIM_07075) and MAHDIM_06420

18. fumarate reductase complex (i.e. FRD, involved in anaerobic respiration, repressed in aerobic respiration), EC 1.3.5.1
   Succinate + Ubiquinone-8 => Fumarate + Ubiquinol-8  (cytosol)

19. fumarate reductase, EC 1.3.5.1
   Fumarate + 2-Demethylmenaquinol 8 => Succinate + 2-Demethylmenaquinone 8  (cytosol)
   Genes: (MAHDIM_02485 or MAHDIM_07070 or MAHDIM_07075) and MAHDIM_06420

20. Succinic dehydrogenase, EC 1.3.5.1
   Succinate + Ubiquinone-6 => Fumarate + Ubiquinol-6  (cytosol)

21. succinate dehydrogenase (menaquinol 7:0 proton), EC 1.3.5.1
   Fumarate [cytosol] + mql7 [extracellular space] <=> Succinate [cytosol] + Menaquinone 7 [extracellular space]
   Genes: (MAHDIM_02485 or MAHDIM_07070 or MAHDIM_07075) and MAHDIM_06420

22. succinate dehydrogenase (methylmenaquinol 7: 0proton), EC 1.3.5.1
   Fumarate [cytosol] + methymenaquinol 7 [extracellular space] => Succinate [cytosol] + methylmenaquinone 7 [extracellular space]
   Genes: (MAHDIM_02485 or MAHDIM_07070 or MAHDIM_07075) and MAHDIM_06420

Genes: MAHDIM_03780, MAHDIM_03770, MAHDIM_03775, MAHDIM_02485, MAHDIM_07070, MAHDIM_07075, MAHDIM_06420